L-tryptophan degradation IV (via indole-3-lactate) in an organism or community that the file does not name
Subsystem of GCA_025147485.1 (dienerlab/2026_strain_course), a genome-scale metabolic model of an organism or community that the file does not name. It holds 16 reactions and 3 genes.

reaction | equation | compartment | EC | gene rule | PMID
rxn00260_c0: L-Aspartate:2-oxoglutarate aminotransferase | 2-Oxoglutarate + L-Aspartate ⇌ L-Glutamate + Oxaloacetate | cytosol | 2.6.1.1, 2.6.1.57, 2.6.1.27 | CP102263_1_2153 or CP102263_1_382 | -
rxn00483_c0: L-Tryptophan:2-oxoglutarate aminotransferase | 2-Oxoglutarate + L-Tryptophan ⇌ L-Glutamate + Indolepyruvate | cytosol | 2.6.1.1, 2.6.1.57, 2.6.1.27 | CP102263_1_2153 or CP102263_1_382 | -
rxn00493_c0: L-Phenylalanine:2-oxoglutarate aminotransferase | 2-Oxoglutarate + L-Phenylalanine ⇌ L-Glutamate + Phenylpyruvate | cytosol | 2.6.1.1, 2.6.1.57, 2.6.1.27 | CP102263_1_2153 or CP102263_1_382 | -
rxn00527_c0: L-Tyrosine:2-oxoglutarate aminotransferase | 2-Oxoglutarate + L-Tyrosine ⇌ L-Glutamate + p-hydroxyphenylpyruvate | cytosol | 2.6.1.1, 2.6.1.57, 2.6.1.27 | CP102263_1_2153 or CP102263_1_382 | -
rxn00647_c0: L-Cysteine:2-oxoglutarate aminotransferase | 2-Oxoglutarate + L-Cysteine ⇌ L-Glutamate + Mercaptopyruvate | cytosol | 2.6.1.1, 2.6.1.57, 2.6.1.27 | CP102263_1_2153 or CP102263_1_382 | -
rxn01757_c0: L-Cysteate:2-oxoglutarate aminotransferase | 2-Oxoglutarate + L-Cysteate ⇌ L-Glutamate + 3-Sulfopyruvate | cytosol | 2.6.1.1, 2.6.1.57, 2.6.1.27 | CP102263_1_2153 or CP102263_1_382 | -
rxn01906_c0: 3-Sulfino-L-alanine:2-oxoglutarate aminotransferase | 2-Oxoglutarate + 3-Sulfinoalanine ⇌ L-Glutamate + 3-Sulfinopyruvate | cytosol | 2.6.1.1, 2.6.1.57, 2.6.1.27 | CP102263_1_2153 or CP102263_1_382 | -
rxn01947_c0: 5-Hydroxy-L-tryptophan:2-oxoglutarate aminotransferase | 2-Oxoglutarate + 5-Hydroxy-L-tryptophan ⇌ L-Glutamate + 5-Hydroxyindolepyruvate | cytosol | 2.6.1.1, 2.6.1.57, 2.6.1.27 | CP102263_1_2153 or CP102263_1_382 | -
rxn15507_c0: L-erythro-4-Hydroxyglutamate:2-oxoglutarate aminotransferase | 2-Oxoglutarate + (2S,4R)-2-amino-4-hydroxypentanedioate ⇌ L-Glutamate + (2R)-2-hydroxy-4-oxopentanedioate | cytosol | 2.6.1.1, 2.6.1.57, 2.6.1.27 | CP102263_1_2153 or CP102263_1_382 | -
rxn02392_c0: 4-hydroxyphenyllactate:NAD+ oxidoreductase | NAD + HPL ⇌ H+ + NADH + p-hydroxyphenylpyruvate | cytosol | 1.1.1.110 | CP102263_1_3396 | -
rxn02393_c0: (R)-3-(4-hydroxyphenyl)lactate:NAD+ 2-oxidoreductase | NAD + (R)-3-(4-Hydroxyphenyl)lactate ⇌ H+ + NADH + p-hydroxyphenylpyruvate | cytosol | 1.1.1.110 | CP102263_1_3396 | -
rxn02394_c0: 4-Hydroxyphenyllactate:NADP+ oxidoreductase | NADP + HPL ⇌ H+ + NADPH + p-hydroxyphenylpyruvate | cytosol | 1.1.1.110 | CP102263_1_3396 | -
rxn02395_c0: (R)-3-(4-hydroxyphenyl)lactate:NADP+ 2-oxidoreductase | NADP + (R)-3-(4-Hydroxyphenyl)lactate ⇌ H+ + NADPH + p-hydroxyphenylpyruvate | cytosol | 1.1.1.110 | CP102263_1_3396 | -
rxn00997_c0: Phenyllactate:NAD+ oxidoreductase | NAD + PLCT ⇌ H+ + NADH + Phenylpyruvate | cytosol | 1.1.1.110 | CP102263_1_3396 | -
rxn00998_c0: Phenyllactate:NADP+ oxidoreductase | NADP + PLCT ⇌ H+ + NADPH + Phenylpyruvate | cytosol | 1.1.1.110 | CP102263_1_3396 | -
rxn01447_c0: Indolelactate:NAD+ oxidoreductase | NAD + Indolelactate ⇌ H+ + NADH + Indolepyruvate | cytosol | 1.1.1.110 | CP102263_1_3396 | -